One subsystem of EMBL GEMs Actinomyces meyeri W712, a genome-scale metabolic model of Actinomyces meyeri W712: 8 reactions.
The model file names no subsystems; reactions are grouped by the subsystem or pathway that their identifiers have in BiGG, VMH, KEGG or MetaCyc, so a group may be only a fragment of its pathway.

1. Stearoyl CoA desaturase  n C180CoA   n C181CoA, EC 1.14.19.1
   H+ + Nicotinamide adenine dinucleotide phosphate - reduced + O2 + Stearoyl-CoA (n-C18:0CoA) -> 2 H2O + Nicotinamide adenine dinucleotide phosphate + Octadecenoyl-CoA (n-C18:1CoA)  (cytosol)

2. FAO11
   ATP + 8 Coenzyme A + 6 Flavin adenine dinucleotide oxidized + 7 H2O + Hexadecenoate (n-C16:1) + 7 Nicotinamide adenine dinucleotide -> 8 Acetyl-CoA + AMP + 6 Flavin adenine dinucleotide reduced + 7 H+ + 7 Nicotinamide adenine dinucleotide - reduced + Diphosphate  (cytosol)

3. Fatty acid synthase  n C100, EC 2.3.1.85
   3 H+ + Malonyl-CoA + 2 Nicotinamide adenine dinucleotide phosphate - reduced + Octanoate (n-C8:0) -> CO2 + Coenzyme A + Decanoate (n-C10:0) + H2O + 2 Nicotinamide adenine dinucleotide phosphate  (cytosol)

4. Fatty acid synthase  n C120, EC 2.3.1.85
   Decanoate (n-C10:0) + 3 H+ + Malonyl-CoA + 2 Nicotinamide adenine dinucleotide phosphate - reduced -> CO2 + Coenzyme A + Dodecanoate (n-C12:0) + H2O + 2 Nicotinamide adenine dinucleotide phosphate  (cytosol)

5. Fatty acid synthase  n C140, EC 2.3.1.85
   Dodecanoate (n-C12:0) + 3 H+ + Malonyl-CoA + 2 Nicotinamide adenine dinucleotide phosphate - reduced -> CO2 + Coenzyme A + H2O + 2 Nicotinamide adenine dinucleotide phosphate + Tetradecanoate (n-C14:0)  (cytosol)

6. Fatty acid synthase  n C160, EC 2.3.1.85
   3 H+ + Malonyl-CoA + 2 Nicotinamide adenine dinucleotide phosphate - reduced + Tetradecanoate (n-C14:0) -> CO2 + Coenzyme A + H2O + Hexadecanoate (n-C16:0) + 2 Nicotinamide adenine dinucleotide phosphate  (cytosol)

7. PLIPA1E160, EC 3.1.1.32
   H2O + Phosphatidylethanolamine (dihexadecanoyl, n-C16:0) -> 2-Acyl-sn-glycero-3-phosphoethanolamine (n-C16:0) + H+ + Hexadecanoate (n-C16:0)  (cytosol)

8. PLIPA1E180, EC 3.1.1.32
   H2O + Phosphatidylethanolamine (dioctadecanoyl, n-C18:0) -> 2-Acyl-sn-glycero-3-phosphoethanolamine (n-C18:0) + H+ + Octadecanoate (n-C18:0)  (cytosol)

Subsystem: Fatty Acid Metabolism